A KEGG organism pathway
Organism: Escherichia coli O55:H7 CB9615 (EPEC) (Prokaryotes > Bacteria > Enterobacteria > Escherichia)
The steps and any description are KEGG's general ones. This genome's genes are matched to them by orthology.

## Genes
  fliE (G2583_2388): Flagellar hook-basal body complex protein fliE [K02408]
  fliF (G2583_2389): Flagellar M-ring protein FliF precursor [K02409]
  fliG (G2583_2390): Flagellar motor switch protein fliG [K02410]
  fliH (G2583_2391): Flagellar biosynthesis [K02411]
  fliI (G2583_2392): Flagellum-specific ATP synthase [K02412; EC 7.4.2.8]
  fliJ (G2583_2393): Flagellar fliJ protein [K02413]
  fliK (G2583_2394): Flagellar hook-length control protein Flik [K02414]
  fliL (G2583_2395): Flagellar fliL protein [K02415]
  fliM (G2583_2396): Flagellar motor switch protein FliM [K02416]
  fliN (G2583_2397): Flagellar motor switch protein FliN [K02417]
  fliO (G2583_2398): Flagellar biogenesis protein [K02418]
  fliP (G2583_2399): Flagellar biosynthetic protein fliP precursor [K02419]
  fliQ (G2583_2400): hypothetical protein [K02420]
  fliR (G2583_2401): Flagellar biosynthetic protein FliR [K02421]
  flhE (G2583_2330): hypothetical protein [K03516]
  fhiA (G2583_0265): Type III secretion protein, FHIPEP family [K02400]
  flhA (G2583_2331): Flagellar biosynthesis protein flhA [K02400]
  flhB (G2583_2332): Flagellar biosynthetic protein FlhB [K02401]
  flgA (G2583_1331): Flagellar biosynthesis [K02386]
  flgB (G2583_1332): Flagellar basal-body rod protein FlgB [K02387]
  flgC (G2583_1333): Cell-proximal portion of basal-body rod [K02388]
  flgD (G2583_1334): Flagellar hook protein FlgE [K02389]
  flgE (G2583_1335): Flagellar hook protein FlgE [K02390]
  flgF (G2583_1336): Flagellar basal-body rod protein FlgF [K02391]
  flgG (G2583_1337): Flagellar basal-body rod protein flgG [K02392]
  flgH (G2583_1338): Flagellar L-ring protein precursor [K02393]
  flgI (G2583_1339): flagellar basal body P-ring protein [K02394]
  flgJ (G2583_1340): Peptidoglycan hydrolase flgJ [K02395]
  flgK (G2583_1341): Flagellar hook-associated protein FlgK [K02396]
  flgL (G2583_1342): Flagellar hook-associated protein 3 [K02397]
  fliC (G2583_2374): Flagellin [K02406]
  fliD (G2583_2375): Flagellar capping protein [K02407]
  fliS (G2583_2376): Flagellar protein FliS [K02422]
  fliT (G2583_2377): Flagellar protein fliT [K02423]
  motA (G2583_2343): Chemotaxis protein MotA [K02556]
  mbhA (G2583_0266): Putative motility protein [K02557]
  motB (G2583_2342): Chemotaxis protein motB [K02557]
  flgM (G2583_1330): Negative regulator of flagellin synthesis [K02398]
  flgN (G2583_1329): Flagellar biosynthesis/type III secretory path way chaperone [K02399]
  fliY (G2583_2371): Cystine-binding periplasmic protein [K02424]
  fliZ (G2583_2372): protein FliZ [K02425]
  rpoD (G2583_3791): RNA polymerase sigma factor RpoD [K03086]
  flhD (G2583_2345): Transcriptional activator [K02403]
  flhC (G2583_2344): Flagellar transcriptional activator flhC [K02402]
  rpoN (G2583_3927): RNA polymerase sigma-54 factor [K03092]
  fliA (G2583_2373): RNA polymerase sigma factor for flagellar operon [K02405]

This pathway is Flagellar assembly - Escherichia coli O55:H7 CB9615 (EPEC).
KEGG pathway eok02040
Class: Cellular Processes > Cell motility
